P1_A1 (Mvgnu/glyclact): Nucleotides and nucleic acids
Organism: an organism or community that the file does not name
14 reactions and 10 genes.
The model file names no subsystems; reactions are grouped by the subsystem or pathway that their identifiers have in BiGG, VMH, KEGG or MetaCyc, so a group may be only a fragment of its pathway.

reaction | equation | compartment | EC | gene rule | PMID
3  nucleotidase  3  AMP | 3 AMP + H2O <=> Adenosine + Phosphate | cytosol | 3.1.3.6 | MBNKMGEK_00402 | -
3  nucleotidase  3  UMP | 3 UMP + H2O <=> Phosphate + Uridine | cytosol | 3.1.3.6 | MBNKMGEK_00402 or MBNKMGEK_01420 | -
3  nucleotidase  3  cMP | 3 CMP + H2O <=> Cytidine + Phosphate | cytosol | 3.1.3.6 | MBNKMGEK_00402 or MBNKMGEK_01420 | -
3  nucleotidase  guanosine 3  phosphate | Guanosine 3 phosphate + H2O <=> Guanosine + Phosphate | cytosol | 3.1.3.6 | MBNKMGEK_00402 or MBNKMGEK_01420 | -
Deoxycytidine kinase | ATP + Deoxycytidine => ADP + DCMP + H+ | cytosol | 2.7.1.145, 2.7.1.213, 2.7.1.74 | MBNKMGEK_04999 or MBNKMGEK_06053 | -
Deoxyinosine kinase | ATP + Deoxyinosine => ADP + DIMP C10H12N4O7P + H+ | cytosol | - | MBNKMGEK_06054 | -
NAD kinase  GTP | GTP + NAD+ => GDP + H+ + NADP+ | cytosol | 2.7.1.23 | MBNKMGEK_05737 | -
NAD kinase  dATP | DATP + NAD+ => DADP + H+ + NADP+ | cytosol | 2.7.1.23 | MBNKMGEK_05737 | -
NAD kinase  dGTP | DGTP + NAD+ => DGDP + H+ + NADP+ | cytosol | 2.7.1.23 | MBNKMGEK_05737 | -
NAD kinase  dCTP | DCTP + NAD+ => DCDP + H+ + NADP+ | cytosol | 2.7.1.23 | MBNKMGEK_05737 | -
NAD kinase  dTTP | DTTP + NAD+ => DTDP + H+ + NADP+ | cytosol | 2.7.1.23 | MBNKMGEK_05737 | -
Phosphoribosylformylglycinamidine synthase | ATP + N2-Formyl-N1-(5-phospho-D-ribosyl)glycinamide + L-Glutamine + H2O => ADP + 2-(Formamido)-N1-(5-phospho-D-ribosyl)acetamidine + L-Glutamate + 2 H+ + Phosphate | cytosol | 6.3.5.3 | MBNKMGEK_06082 and MBNKMGEK_06083 and MBNKMGEK_06084 | -
Phosphoribosylaminoimidazole synthetase | ATP + 2-(Formamido)-N1-(5-phospho-D-ribosyl)acetamidine => ADP + 5-amino-1-(5-phospho-D-ribosyl)imidazole + H+ + Phosphate | cytosol | 6.3.3.1 | MBNKMGEK_06086 | -
Uricase | 2 H2O + O2 + Urate => Allantoin + CO2 + Hydrogen peroxide | cytosol | 1.7.3.3 | - | -

Genes: MBNKMGEK_00402, MBNKMGEK_01420, MBNKMGEK_04999, MBNKMGEK_06053, MBNKMGEK_06054, MBNKMGEK_05737, MBNKMGEK_06086, MBNKMGEK_06082, MBNKMGEK_06083, MBNKMGEK_06084